A KEGG organism pathway
Organism: Candidatus Portiera aleyrodidarum AD-CAI (Prokaryotes > Bacteria > other Gammaproteobacteria > Portiera)
Derived from the reference map by orthology, which does not show that the pathway is active here.

Reaction sequence 1 (genes listed for only part of it)
1. 5-Phospho-alpha-D-ribose 1-diphosphate <=> 1-(5-Phospho-D-ribosyl)-ATP. 1-(5-Phospho-D-ribosyl)-ATP + Diphosphate <=> ATP + 5-Phospho-alpha-D-ribose 1-diphosphate (R01071, EC 2.4.2.17). Catalysed by ATP phosphoribosyltransferase: hisG (PAD_233); ATP phosphoribosyltransferase regulatory subunit: hisZ (PAD_188).
2. 1-(5-Phospho-D-ribosyl)-ATP => Phosphoribosyl-AMP. 1-(5-Phospho-D-ribosyl)-ATP + H2O <=> Phosphoribosyl-AMP + Diphosphate (R04035, EC 3.6.1.31). Catalysed by phosphoribosyl-ATP pyrophosphohydrolase: hisE (PAD_029).
3. Phosphoribosyl-AMP => 5-(5-Phospho-D-ribosylaminoformimino)-1-(5-phosphoribosyl)-imidazole-4-carboxamide. Phosphoribosyl-AMP + H2O <=> 5-(5-Phospho-D-ribosylaminoformimino)-1-(5-phosphoribosyl)-imidazole-4-carboxamide (R04037, EC 3.5.4.19). Catalysed by phosphoribosyl-AMP cyclohydrolase: hisI (PAD_057).
4. 5-(5-Phospho-D-ribosylaminoformimino)-1-(5-phosphoribosyl)-imidazole-4-carboxamide <=> N-(5'-Phospho-D-1'-ribulosylformimino)-5-amino-1-(5''-phospho-D-ribosyl)-4-imidazolecarboxamide (R04640, EC 5.3.1.16). Catalysed by phosphoribosylformimino-5-aminoimidazole carboxamide ribotide isomerase: hisA (PAD_310).
5. N-(5'-Phospho-D-1'-ribulosylformimino)-5-amino-1-(5''-phospho-D-ribosyl)-4-imidazolecarboxamide => D-erythro-1-(Imidazol-4-yl)glycerol 3-phosphate. N-(5'-Phospho-D-1'-ribulosylformimino)-5-amino-1-(5''-phospho-D-ribosyl)-4-imidazolecarboxamide + L-Glutamine <=> D-erythro-1-(Imidazol-4-yl)glycerol 3-phosphate + 1-(5'-Phosphoribosyl)-5-amino-4-imidazolecarboxamide + L-Glutamate (R04558, EC 4.3.2.10). Catalysed by imidazole glycerol-phosphate synthase subunit HisF: hisF (PAD_309); imidazole glycerol-phosphate synthase subunit HisH: hisH (PAD_311).
6. D-erythro-1-(Imidazol-4-yl)glycerol 3-phosphate => 3-(Imidazol-4-yl)-2-oxopropyl phosphate. D-erythro-1-(Imidazol-4-yl)glycerol 3-phosphate <=> 3-(Imidazol-4-yl)-2-oxopropyl phosphate + H2O (R03457, EC 4.2.1.19). Catalysed by imidazoleglycerol-phosphate dehydratase: hisB (PAD_312).
7. 3-(Imidazol-4-yl)-2-oxopropyl phosphate <=> L-Histidinol phosphate. L-Histidinol phosphate + 2-Oxoglutarate <=> 3-(Imidazol-4-yl)-2-oxopropyl phosphate + L-Glutamate (R03243, EC 2.6.1.9). Catalysed by histidinol-phosphate aminotransferase: hisC (PAD_308).
8. L-Histidinol phosphate => L-Histidinol. Reaction R03013. No gene is listed for this step.
9. L-Histidinol => L-Histidinal. Reaction R03012. No gene is listed for this step.
10. L-Histidinal => L-Histidine. Reaction R01163. No gene is listed for this step.

Name of this pathway: Histidine metabolism - Candidatus Portiera aleyrodidarum AD-CAI
KEGG pathway plc00340
Class: Metabolism > Amino acid metabolism
